A KEGG organism pathway
Organism: Campylobacter coli RM5611 (Prokaryotes > Bacteria > Campylobacterota > Campylobacter)
Projected from a reference pathway through KEGG orthologs, so not all of it need apply to this organism.

Genes:
* YSU_00415: aspartate racemase [K01779; EC 5.1.1.13]

This pathway is Nonribosomal peptide structures - Campylobacter coli RM5611.
KEGG pathway ccoi01054
Class: Metabolism > Metabolism of terpenoids and polyketides
